Path2Models BMID000000142819: Folate biosynthesis
Organism: Ornithobacterium rhinotracheale (strain ATCC 51463 / DSM 15997 / CCUG 23171 / LMG 9086)
21 reactions and 9 genes.
The model assigns no subsystems; reactions are grouped by the KEGG pathway of their KEGG reaction, so a group may be only a fragment of its pathway. Arrows are two-way because the pipeline did not curate directions.

1. dihydrofolate:NAD+ oxidoreductase (MNXR14999_i), EC 1.5.1.3
   H(+) + NADH(2-) + folate ⇌ dihydrofolate(2-) + NAD(+)  (intracellular)
   Genes: ORNRH_RS01070
   KEGG R02235

2. 5,6,7,8-tetrahydrofolate:NAD+ oxidoreductase (MNXR14705_i), EC 1.5.1.3
   H(+) + NADH(2-) + dihydrofolate(2-) ⇌ (6S)-5,6,7,8-tetrahydrofolate + NAD(+)  (intracellular)
   Genes: ORNRH_RS01070
   KEGG R00936

3. 5,6,7,8-tetrahydrofolate:NAD+ oxidoreductase (MNXR14706_i), EC 1.5.1.3
   2 H(+) + 2 NADH(2-) + folate ⇌ (6S)-5,6,7,8-tetrahydrofolate + 2 NAD(+)  (intracellular)
   Genes: ORNRH_RS01070
   KEGG R00937

4. 5,6,7,8-tetrahydrofolate:NADP+ oxidoreductase (MNXR1561_i), EC 1.5.1.3
   H(+) + dihydrofolate(2-) + NADPH ⇌ NADP(+) + (6S)-5,6,7,8-tetrahydrofolate  (intracellular)
   Genes: ORNRH_RS01070
   KEGG R00939

5. dihydrofolate:NADP+ oxidoreductase (MNXR2269_i), EC 1.5.1.3
   H(+) + NADPH + folate ⇌ dihydrofolate(2-) + NADP(+)  (intracellular)
   Genes: ORNRH_RS01070
   KEGG R02236

6. 7,8-dihydropteroate:L-glutamate ligase (ADP-forming) (MNXR32670_i), EC 6.3.2.12, 6.3.2.17
   H(+) + dihydrofolate(2-) + ADP + phosphate ⇌ ATP + L-glutamate + 7,8-dihydropteroate  (intracellular)
   Genes: ORNRH_RS02745
   KEGG R02237

7. 2-amino-4-hydroxy-6-hydroxymethyl-7,8-dihydropteridine-diphosphate:4-aminobenzoate 2-amino-4-hydroxydihydropteridine-6-methenyltransferase (MNXR55231_i), EC 2.5.1.15
   2-Amino-4-hydroxy-6-hydroxymethyl-7,8-dihydropteridine diphosphate + 4-aminobenzoate ⇌ diphosphate(3-) + 7,8-dihydropteroate  (intracellular)
   Genes: folP
   KEGG R03067

8. 2-amino-4-hydroxy-6-hydroxymethyl-7,8-dihydropteridine:4-aminobenzoate 2-amino-4-hydroxydihydropteridine-6-methenyltransferase (MNXR1587_i), EC 2.5.1.15
   H2O + 7,8-dihydropteroate ⇌ 4-aminobenzoate + 2-amino-6-(hydroxymethyl)-7,8-dihydropteridin-4-ol  (intracellular)
   Genes: folP
   KEGG R03066

9. ATP:2-amino-4-hydroxy-6-hydroxymethyl-7,8-dihydropteridine 6'-pyrophosphotransferase (MNXR55638_i), EC 2.7.6.3
   H(+) + 2-Amino-4-hydroxy-6-hydroxymethyl-7,8-dihydropteridine diphosphate + AMP ⇌ ATP + 2-amino-6-(hydroxymethyl)-7,8-dihydropteridin-4-ol  (intracellular)
   Genes: folK
   KEGG R03503

10. 2-amino-4-hydroxy-6-(D-erythro-1,2,3-trihydroxypropyl)-7,8-dihydropteridine glycolaldehyde-lyase (MNXR1567_i), EC 4.1.2.25
   7,8-dihydroneopterin ⇌ glycolaldehyde + 2-amino-6-(hydroxymethyl)-7,8-dihydropteridin-4-ol  (intracellular)
   Genes: folB
   KEGG R03504

11. 4-amino-4-deoxychorismate pyruvate-lyase (MNXR467_i), EC 4.1.3.38
   H(+) + pyruvate + 4-aminobenzoate ⇌ 4-amino-4-deoxychorismate(1-)  (intracellular)
   Genes: ORNRH_RS08705
   KEGG R05553

12. chorismate:L-glutamine aminotransferase (MNXR30623_i), EC 2.6.1.85
   chorismate(2-) + L-glutamine zwitterion ⇌ 4-amino-4-deoxychorismate(1-) + L-glutamate  (intracellular)
   Genes: ORNRH_RS08710
   KEGG R01716

13. Tetrahydrofolyl-[Glu](n):L-glutamate gamma-ligase (ADP-forming) (MNXR36005_i), EC 6.3.2.17
   Tetrahydrofolyl-[Glu](n) + ATP + L-glutamate ⇌ Tetrahydrofolyl-[Glu](n) + ADP + phosphate  (intracellular)
   Genes: ORNRH_RS02745
   KEGG R04241

14. Tetrahydrofolate:L-glutamate gamma-ligase (ADP-forming) (MNXR55940_i), EC 6.3.2.17
   ATP + (6S)-5,6,7,8-tetrahydrofolate + L-glutamate ⇌ a tetrahydrofolate-glutamate + ADP + phosphate  (intracellular)
   Genes: ORNRH_RS02745
   KEGG R00942

15. 5,6,7,8-tetrahydrofolate:NADP+ oxidoreductase (MNXR14707_i), EC 1.5.1.3
   2 H(+) + 2 NADPH + folate ⇌ 2 NADP(+) + (6S)-5,6,7,8-tetrahydrofolate  (intracellular)
   Genes: ORNRH_RS01070
   KEGG R00940

16. GTP 8,9-hydrolase (MNXR59148_i), EC 3.5.4.16
   H(+) + H2O + GTP ⇌ Formamidopyrimidine nucleoside triphosphate  (intracellular)
   Genes: folE
   KEGG R00428

17. formamidopyrimidine nucleoside triphosphate amidohydrolase (MNXR59764_i), EC 3.5.4.16
   H2O + Formamidopyrimidine nucleoside triphosphate ⇌ 2 H(+) + formate + triaminopyrimidine triphosphate  (intracellular)
   Genes: folE
   KEGG R05046

18. 2,5-Diaminopyrimidine nucleoside triphosphate mutase (MNXR59765_i), EC 3.5.4.16
   H(+) + triaminopyrimidine triphosphate ⇌ 2,5-Diamino-6-(5'-triphosphoryl-3',4'-trihydroxy-2'-oxopentyl)- amino-4-oxopyrimidine  (intracellular)
   Genes: folE
   KEGG R05048

19. 2-Amino-4-hydroxy-6-(erythro-1,2,3-trihydroxypropyl) dihydropteridine triphosphate hydrolase (MNXR59688_i), EC 3.5.4.16
   H(+) + H2O + 7,8-dihydroneopterin 3'-triphosphate(4-) ⇌ 2,5-Diamino-6-(5'-triphosphoryl-3',4'-trihydroxy-2'-oxopentyl)- amino-4-oxopyrimidine  (intracellular)
   Genes: folE
   KEGG R04639

20. 2-amino-4-hydroxy-6-(erythro-1,2,3-trihydroxypropyl) dihydropteridine triphosphate lyase (MNXR4511_i), EC 4.2.3.12
   H(+) + triphosphate(4-) + 6-pyruvoyl-5,6,7,8-tetrahydropterin ⇌ H(+) + 7,8-dihydroneopterin 3'-triphosphate(4-)  (intracellular)
   Genes: ORNRH_RS04930
   KEGG R04286

21. 7,8-dihydroneopterin 3'-triphosphate acetaldehyde-lyase (6-carboxy-5,6,7,8-tetrahydropterin and triphosphate-forming) (MNXR19140_i), EC 4.1.2.50
   H(+) + H2O + 7,8-dihydroneopterin 3'-triphosphate(4-) ⇌ 2 H(+) + 6-carboxy-5,6,7,8-tetrahydropterin + triphosphate(4-) + acetaldehyde  (intracellular)
   Genes: ORNRH_RS04930
   KEGG R09959